SRR9205836.asm1 (Gibbons-Lab/2021_microbiome_course_data): Alternate Carbon Metabolism
Organism: an organism or community that the file does not name
121 reactions and 103 genes.
The model file names no subsystems; reactions are grouped by the subsystem or pathway that their identifiers have in BiGG, VMH, KEGG or MetaCyc, so a group may be only a fragment of its pathway.

- 3-Hydroxypropanal + H+ + NADPH ⇌ 1,3-Propanediol + NADP+ in the cytosol. 1,3-propanediol dehydrogenase, encoded by k141_8_82.
- 2-Dehydro-D-gluconate + H+ + NADH → D-Gluconate + NAD+ in the cytosol. 2-dehydro-D-gluconate reductase (NADH), encoded by k141_9_51.
- D-Gluconate + NAD+ ⇌ 5-Dehydro-D-gluconate + H+ + NADH in the cytosol. 5-keto-D-gluconate 5-reductase, encoded by k141_24_7.
- 5-Dehydro-D-gluconate + H+ + NADPH → D-Gluconate + NADP+ in the cytosol. 5-dehydro-D-gluconate reductase (EC 1.1.1.69), encoded by k141_24_7.
- ATP + D-Gluconate → 6-Phospho-D-gluconate + ADP + H+ in the cytosol. Gluconokinase (EC 2.7.1.12), encoded by k141_44_70.
- 5-Dehydro-D-gluconate + H+ + NADH ⇌ L-Idonate + NAD+ in the cytosol. L-idonate 5-dehydrogenase (EC 1.1.1.264, 1.1.1.366), no gene assigned.
- 2-Dehydro-D-gluconate + H+ + NADPH → D-Gluconate + NADP+ in the cytosol. 2-dehydro-D-gluconate reductase (NADPH) (EC 1.1.1.215), encoded by k141_9_51.
- 1,4-alpha-D-glucan → Maltohexaose in the cytosol. Alpha-amylase, encoded by k141_18_286.
- Maltose + Maltohexaose → D-Glucose + Maltoheptaose in the cytosol. Amylomaltase (maltohexaose) (EC 2.4.1.25), encoded by k141_60_360.
- D-Glucose ⇌ D-Fructose in the cytosol. Xylose isomerase (EC 5.3.1.5), encoded by k141_41_612.
- ATP + D-Fructose → ADP + D-Fructose 6-phosphate + H+ in the cytosol. Hexokinase (D-fructose:ATP) (EC 2.7.1.1, 2.7.1.4), encoded by k141_18_413 or k141_27_193 or k141_41_803 or k141_61_3.
- D-Fructose 6-phosphate + H2O → D-Fructose + Phosphate in the cytosol. D-fructose 6-phosphate phosphatase, encoded by k141_44_36 or k141_9_140.
- D-Mannose 6-phosphate ⇌ D-Fructose 6-phosphate in the cytosol. Mannose-6-phosphate isomerase (EC 5.3.1.8), encoded by k141_18_62 or k141_27_93 or k141_60_205.
- H2O + Maltoheptaose → D-Glucose + Maltohexaose in the cytosol. Maltodextrin glucosidase (maltoheptaose) (EC 3.2.1.20), encoded by k141_18_286 or k141_22_77.
- H2O + Maltohexaose → D-Glucose + Maltopentaose in the cytosol. Maltodextrin glucosidase (maltohexaose) (EC 3.2.1.20), encoded by k141_18_286 or k141_22_77.
- Maltose + Maltopentaose → D-Glucose + Maltohexaose in the cytosol. Amylomaltase (maltopentaose) (EC 2.4.1.25), encoded by k141_60_360.
- Maltohexaose + Phosphate ⇌ D-Glucose 1-phosphate + Maltopentaose in the cytosol. Maltodextrin phosphorylase (maltohexaose) (EC 2.4.1.1), encoded by k141_8_9.
- Maltopentaose + Phosphate ⇌ D-Glucose 1-phosphate + Maltotetraose in the cytosol. Maltodextrin phosphorylase (maltopentaose) (EC 2.4.1.1), encoded by k141_8_9.
- Maltoheptaose + Phosphate ⇌ D-Glucose 1-phosphate + Maltohexaose in the cytosol. Maltodextrin phosphorylase (maltoheptaose) (EC 2.4.1.1), encoded by k141_8_9.
- D-Glucose 1-phosphate ⇌ D-Glucose 6-phosphate in the cytosol. Phosphoglucomutase (EC 5.4.2.2, 5.4.2.5, 5.4.2.8), encoded by k141_44_123 or k141_44_648 or k141_60_345 or k141_60_406 or k141_9_32.
- Alpha-D-Galactose 1-phosphate + UDPglucose ⇌ D-Glucose 1-phosphate + UDPgalactose in the cytosol. UDPglucose--hexose-1-phosphate uridylyltransferase (EC 2.7.7.12), no gene assigned.
- UDPglucose ⇌ UDPgalactose in the cytosol. UDPglucose 4-epimerase (EC 5.1.3.2), encoded by k141_18_93 or k141_41_431 or k141_43_88 or k141_44_601 or k141_8_142.
- Maltose + Maltotetraose → D-Glucose + Maltopentaose in the cytosol. Amylomaltase (maltotetraose) (EC 2.4.1.25), encoded by k141_60_360.
- H2O + Maltopentaose → D-Glucose + Maltotetraose in the cytosol. Maltodextrin glucosidase (maltopentaose) (EC 3.2.1.20, 3.2.1.74), encoded by k141_18_286 or k141_22_77.
- H2O + Maltotetraose → D-Glucose + Maltotriose in the cytosol. Maltodextrin glucosidase (maltotetraose), encoded by k141_18_286 or k141_22_77.
- Maltose + Maltotriose → D-Glucose + Maltotetraose in the cytosol. Amylomaltase (maltotriose) (EC 2.4.1.25), encoded by k141_60_360.
- H2O + Maltotriose → D-Glucose + Maltose in the cytosol. Maltodextrin glucosidase (maltotriose) (EC 3.2.1.20), encoded by k141_18_286 or k141_22_77.
- Trehalose ⇌ Maltose in the cytosol. Maltose trehalose isomerase (EC 5.4.99.16), encoded by k141_18_338.
- 1,4-alpha-D-glucan → Maltohexaose in the periplasm. Alpha-amylase (periplasm), encoded by k141_18_372.
- N-acetylmuramate 6-phosphate + H2O → N-Acetyl-D-glucosamine 6-phosphate + D-Lactate in the cytosol. N-acetylmuramate 6-phosphate hydrolase (EC 4.2.1.126), encoded by k141_44_240.
- N-Acetyl-D-glucosamine 6-phosphate + H2O → Acetate + D-Glucosamine 6-phosphate in the cytosol. N-acetylglucosamine-6-phosphate deacetylase (EC 3.5.1.25), encoded by k141_18_1 or k141_18_190.
- D-Glucosamine 6-phosphate + H2O → D-Fructose 6-phosphate + Ammonium in the cytosol. Glucosamine-6-phosphate deaminase (EC 3.5.99.6), encoded by k141_53_119.
- N-Acetylneuraminate → N-Acetyl-D-mannosamine + Pyruvate in the cytosol. N-Acetylneuraminate lyase (EC 4.1.3.3), encoded by k141_27_194 or k141_51_12.
- Methylisocitrate ⇌ Pyruvate + Succinate in the cytosol. Methylisocitrate lyase (EC 4.1.3.30), encoded by k141_41_27.
- 3-Methylbutanoic acid + Succinyl-CoA ⇌ Isovaleryl-CoA + Succinate in the cytosol. 3-oxoacid CoA-transferase (Succinyl-CoA: 3-methylbutanoate), encoded by k141_12_11.
- FAD + Isovaleryl-CoA ⇌ 3-Methylbut-2-enoyl-CoA + FADH2 in the cytosol. 3-Methylbutanoyl-CoA:(acceptor) 2,3-oxidoreductase (EC 1.3.8.4, 1.3.8.7, 1.3.99.10), encoded by k141_43_28.
- Propanoyl-CoA + Succinate → Propionate (n-C3:0) + Succinyl-CoA in the cytosol. Propanoyl-CoA: succinate CoA-transferase (EC 2.8.3.1), encoded by k141_12_11.
- ATP + CoA + Propionate (n-C3:0) → ADP + Phosphate + Propanoyl-CoA in the cytosol. Acetate-CoA ligase (ADP-forming) (EC 6.2.1.13), encoded by k141_44_326.
- H2O + Oxaloacetate + Propanoyl-CoA → 2-Methylcitrate + CoA + H+ in the cytosol. 2-methylcitrate synthase (EC 2.3.3.5), encoded by k141_60_286.
- 2-Methylcitrate → Cis-2-Methylaconitate + H2O in the cytosol. 2-methylcitrate dehydratase (EC 4.2.1.79), no gene assigned.
- Cis-2-Methylaconitate + H2O ⇌ Methylisocitrate in the cytosol. 2-methylisocitrate dehydratase (EC 4.2.1.99), encoded by k141_60_288.
- Phosphate + Propanoyl-CoA → CoA + Propanoyl phosphate in the cytosol. Phosphate acetyltransferase (EC 2.3.1.222, 2.3.1.8), encoded by k141_44_291 or k141_60_156.
- ADP + Propanoyl phosphate ⇌ ATP + Propionate (n-C3:0) in the cytosol. Propionate kinase (EC 2.7.2.15), encoded by k141_44_292.
- Succinyl-CoA → (S)-Methylmalonyl-CoA in the cytosol. Methylmalonyl-CoA mutase, encoded by k141_60_332.
- H+ + (S)-Methylmalonyl-CoA → CO2 + Propanoyl-CoA in the cytosol. Methylmalonyl-CoA decarboxylase (EC 4.1.1.41, 4.1.1.9), encoded by k141_27_59.
- (R)-Methylmalonyl-CoA ⇌ (S)-Methylmalonyl-CoA in the cytosol. Methylmalonyl-CoA epimerase (EC 5.1.99.1), encoded by k141_18_365.
- Succinyl-CoA → (R)-Methylmalonyl-CoA in the cytosol. Methylmalonyl-CoA mutase (EC 5.4.99.2), encoded by k141_60_332 or (k141_60_332 and k141_60_333).
- D-Glyceraldehyde + H+ + NADH ⇌ Glycerol + NAD+ in the cytosol. Alcohol dehydrogenase (glycerol) (EC 1.1.1.21, 1.1.1.72), encoded by k141_44_91 or k141_9_163.
- ATP + Glycerol → ADP + Glycerol 3-phosphate + H+ in the cytosol. Glycerol kinase (EC 2.7.1.30), encoded by k141_44_93.
- Glycerol 3-phosphate + NADP+ ⇌ Dihydroxyacetone phosphate + H+ + NADPH in the cytosol. Glycerol-3-phosphate dehydrogenase (NADP) (EC 1.1.1.94), encoded by k141_60_342.
- Dihydroxyacetone phosphate + H2O → Dihydroxyacetone + Phosphate in the cytosol. Alkaline phosphatase (EC 3.1.3.1, 3.1.3.2), encoded by k141_18_24 or k141_44_293 or k141_61_8.
- Dihydroxyacetone + Phosphoenolpyruvate → Dihydroxyacetone phosphate + Pyruvate in the cytosol. Dihydroxyacetone phosphotransferase (EC 2.7.1.121), encoded by k141_8_185.
- L-Fuculose 1-phosphate ⇌ Dihydroxyacetone phosphate + L-Lactaldehyde in the cytosol. L-fuculose 1-phosphate aldolase (EC 4.1.2.17), no gene assigned.
- L-Rhamnulose 1-phosphate ⇌ Dihydroxyacetone phosphate + L-Lactaldehyde in the cytosol. Rhamnulose-1-phosphate aldolase (EC 4.1.2.19), encoded by k141_44_93.
- D-Tagatose 1,6-biphosphate ⇌ Dihydroxyacetone phosphate + Glyceraldehyde 3-phosphate in the cytosol. Tagatose-bisphosphate aldolase (EC 4.1.2.40), encoded by k141_18_376.
- H+ + L-Lactaldehyde + NADH ⇌ (S)-Propane-1,2-diol + NAD+ in the cytosol. Lacaldehyde reductase (S-propane-1,2-diol forming) (EC 1.1.1.77), encoded by k141_44_91 or k141_9_163.
- Glycerol 3-phosphate + H2O → Glycerol + Phosphate in the cytosol. Glycerol-3-phosphatase (EC 3.1.3.2, 3.1.3.21), encoded by k141_9_140.
- Butanol + NAD+ ⇌ Butanal + H+ + NADH in the cytosol. Alcohol dehydrogenase (butanol) (EC 1.1.1.-), encoded by k141_44_91.
- Butanal + H2O + NAD+ → Butyrate (n-C4:0) + 2 H+ + NADH in the cytosol. Aldehyde dehydrogenase (butanal, NAD), no gene assigned.
- Acetyl-CoA + Butyrate (n-C4:0) → Acetate + Butanoyl-CoA in the cytosol. Acetyl-CoA:butyrate-CoA transferase (EC 2.8.3.8), no gene assigned.
- H2O + NADP+ + Propanal → 2 H+ + NADPH + Propionate (n-C3:0) in the cytosol. Aldehyde dehydrogenase (propanal, NADP), encoded by k141_8_82.
- Allantoate + 2 H2O + 2 H+ → CO2 + 2 Ammonium + (-)-Ureidoglycolate in the cytosol. Allantoate amidohydrolase (EC 3.5.3.9), no gene assigned.
- D Arabinose ⇌ D-Ribulose in the cytosol. L-fucose isomerase (EC 5.3.1.3), encoded by k141_44_90.
- L-Arabinose ⇌ L-Ribulose in the cytosol. L-arabinose isomerase (EC 5.3.1.4, 5.3.1.5), no gene assigned.
- ATP + L-Ribulose → ADP + H+ + L-Ribulose 5-phosphate in the cytosol. L-ribulokinase (L-ribulose) (EC 2.7.1.16), encoded by k141_41_611.
- L-Ribulose 5-phosphate ⇌ D-Xylulose 5-phosphate in the cytosol. L-ribulose-phosphate 4-epimerase (EC 5.1.3.4), encoded by k141_60_410.
- Cyclic diguanosine monophosphate + H2O → 5-Phosphoguanylyl(3->5)guanosine + H+ in the cytosol. 3,5-cyclic-nucleotide phosphodiesterase, encoded by k141_27_28 or k141_41_432 or k141_44_268 or k141_44_379 or k141_44_45.
- 2,5-diketo-D-gluconate + H+ + NADPH → 2-Dehydro-L-gulonate + NADP+ in the cytosol. 2,5-diketo-D-gluconate reductase, encoded by k141_41_372 or k141_41_392.
- 2-Dehydro-L-gulonate + H+ + NADH → D-Gluconate + NAD+ in the cytosol. 2-Dehydro-L-gulonate reductase to gluconate (NADH), encoded by k141_9_51.
- 2-Dehydro-L-gulonate + H+ + NADPH → D-Gluconate + NADP+ in the cytosol. 2-Dehydro-L-gulonate reductase to gluconate (NADPH), encoded by k141_9_51.
- 2-Dehydro-L-gulonate + H+ + NADH → L-Idonate + NAD+ in the cytosol. 2-dehydro-L-gulonate reductase (NADH), encoded by k141_9_51.
- 2-Dehydro-L-gulonate + H+ + NADPH → L-Idonate + NADP+ in the cytosol. 2-dehydro-L-gulonate reductase (NADPH), encoded by k141_9_51.
- 2,5-diketo-D-gluconate + H+ + NADH → 5-Dehydro-D-gluconate + NAD+ in the cytosol. 2,5-diketo-D-gluconate reductase (NADH), encoded by k141_9_51.
- 2,5-diketo-D-gluconate + H+ + NADPH → 5-Dehydro-D-gluconate + NADP+ in the cytosol. 2,5-diketo-D-gluconate reductase (NADPH) (EC 1.1.1.215), encoded by k141_9_51.
- ATP + Deoxyribose → 2-Deoxy-D-ribose 5-phosphate + ADP + H+ in the cytosol. Deoxyribokinase (EC 2.7.1.15), encoded by k141_18_413.
- 2-Deoxy-D-ribose 5-phosphate → Acetaldehyde + Glyceraldehyde 3-phosphate in the cytosol. Deoxyribose-phosphate aldolase (EC 4.1.2.4), encoded by k141_10_15.
- Acetaldehyde + H2O + NADP+ → Acetate + 2 H+ + NADPH in the cytosol. Aldehyde dehydrogenase (acetaldehyde, NADP) (EC 1.2.1.-, 1.2.1.4, 1.2.1.5), encoded by k141_27_98 or k141_8_82.
- D-tartrate → H2O + Oxaloacetate in the cytosol. D(-)-tartrate dehydratase (EC 4.2.1.81), encoded by k141_44_459.
- D-Fructose 1-phosphate + H2O → D-Fructose + Phosphate in the cytosol. D-fructose 1-phosphate phosphatase, encoded by k141_44_36 or k141_9_140.
- L-Fucose ⇌ L-fuculose in the cytosol. L-fucose isomerase (EC 5.3.1.3), encoded by k141_44_90.
- ATP + L-fuculose → ADP + L-Fuculose 1-phosphate + H+ in the cytosol. L-fuculokinase (EC 2.7.1.51), no gene assigned.
- H2O + Sucrose 6-phosphate → D-Fructose + D-Glucose 6-phosphate in the cytosol. Beta-fructofuranosidase (EC 3.2.1.26), encoded by k141_12_85 or k141_18_415.
- Glycerol 2-phosphate + H2O → Glycerol + Phosphate in the cytosol. Glycerol-2-phosphate phosphatase (EC 3.1.3.19), encoded by k141_33_56.
- Glycerol 2-phosphate + H2O → Glycerol + Phosphate in the periplasm. Glycerol 2-phosphate phosphatase (periplasmic) (EC 3.1.3.19), encoded by k141_61_8.
- Beta D-Galactose → D-Galactose in the periplasm. Aldose-1-epimerase (EC 5.1.3.3), encoded by k141_44_182.
- H2O + Melibiose → D-Galactose + D-Glucose in the cytosol. A-galactosidase (melibiose) (EC 3.2.1.22), encoded by k141_22_77 or k141_44_345.
- ATP + D-Galactose ⇌ ADP + Alpha-D-Galactose 1-phosphate + H+ in the cytosol. Galactokinase (EC 2.7.1.6), encoded by k141_27_90.
- D-Galacturonate ⇌ D-Tagaturonate in the cytosol. Glucuronate isomerase (D-galacturonate) (EC 5.3.1.12), encoded by k141_41_642.
- Hydroxypyruvate ⇌ 2-Hydroxy-3-oxopropanoate in the cytosol. Hydroxypyruvate isomerase (EC 5.3.1.22), no gene assigned.
- H+ + Hydroxypyruvate + NADH → (R)-Glycerate + NAD+ in the cytosol. Hydroxypyruvate reductase (NADH) (EC 1.1.1.26, 1.1.1.29, 1.1.1.81), encoded by k141_41_160 or k141_44_58 or k141_48_147 or k141_9_51.
- H+ + Hydroxypyruvate + NADPH → (R)-Glycerate + NADP+ in the cytosol. Hydroxypyruvate reductase (NADPH) (EC 1.1.1.79, 1.1.1.81), encoded by k141_41_160 or k141_44_58 or k141_9_51.
- H2O + Lactose → D-Galactose + D-Glucose in the cytosol. B-galactosidase (EC 3.2.1.108, 3.2.1.23), encoded by k141_18_322 or k141_33_39 or k141_44_519.
- H2O + Lactose → D-Galactose + D-Glucose in the periplasm. B-galactosidase (EC 3.2.1.108, 3.2.1.23), encoded by k141_33_39 or k141_44_213.
- D-Malate + NAD+ → CO2 + NADH + Pyruvate in the cytosol. Malate decarboxylating oxidoreductase (decarboxylating) (EC 1.1.1.83), encoded by k141_43_92.
- D-Mannonate + NAD+ ⇌ D-Fructuronate + H+ + NADH in the cytosol. Mannonate oxidoreductase (EC 1.1.1.57), no gene assigned.
- D-Glucuronate ⇌ D-Fructuronate in the cytosol. Glucuronate isomerase (D-glucuronate) (EC 5.3.1.12), encoded by k141_41_642.
- H2O + 2(alpha-D-Mannosyl-6-phosphate)-D-glycerate → (R)-Glycerate + D-Mannose 6-phosphate in the cytosol. 2-O-alpha-mannosyl-6-phosphate-D-glycerate hydrolase (EC 3.2.1.170), encoded by k141_44_170.
- H2O + D-Mannose 6-phosphate → D-Mannose + Phosphate in the cytosol. Mannose 6-phosphate phosphatase, encoded by k141_44_36 or k141_9_140.
- ATP + D-Mannose → ADP + H+ + D-Mannose 6-phosphate in the cytosol. Hexokinase (D-mannose:ATP) (EC 2.7.1.1, 2.7.1.7), encoded by k141_41_803.
- D-Mannose 1-phosphate ⇌ D-Mannose 6-phosphate in the cytosol. Phosphomannomutase (EC 5.4.2.8), encoded by k141_60_406 or k141_9_32 or k141_9_74.
- H2O + 1-O-methyl-Beta-D-glucuronate → D-Glucuronate + Methanol in the cytosol. 1-O-Methyl-Beta-D-glucuronidase, encoded by k141_41_162.
- Methanol + NAD+ ⇌ Formaldehyde + H+ + NADH in the cytosol. Alcohol dehydrogenase (methanol) (EC 1.1.1.244), encoded by k141_44_91 or k141_9_163 or k141_9_200.
- D-Mannonate → 2-Dehydro-3-deoxy-D-gluconate + H2O in the cytosol. D-mannonate hydrolyase (EC 4.2.1.8), encoded by k141_44_16.
- 2-Dehydro-3-deoxy-D-gluconate + ATP → 2-Dehydro-3-deoxy-D-gluconate 6-phosphate + ADP + H+ in the cytosol. 2-dehydro-3-deoxygluconokinase (EC 2.7.1.178, 2.7.1.45), encoded by k141_8_31.
- 2-Oxobutanoate + CoA → Formate + Propanoyl-CoA in the cytosol. 2-Oxobutanoate formate lyase (EC 2.3.1.54), encoded by k141_33_49 or k141_33_50 or k141_9_116 or (k141_33_49 and k141_33_50) or (k141_9_116 and k141_9_117).
- ATP + D-Tagatose 6-phosphate → ADP + H+ + D-Tagatose 1,6-biphosphate in the cytosol. Phosphofructokinase (EC 2.7.1.11, 2.7.1.144, 2.7.1.56), encoded by k141_44_53 or k141_60_282.
- H+ + D-Lactaldehyde + NADPH → (R)-Propane-1,2-diol + NADP+ in the cytosol. Propane-1,2-diol:NADP+ 1-oxidoreductase (EC 1.1.1), encoded by k141_41_372 or k141_44_607 or k141_52_21.
- Alpha-D-Ribose 1-phosphate ⇌ Alpha-D-Ribose 5-phosphate in the cytosol. Phosphopentomutase (EC 5.4.2.2, 5.4.2.7), encoded by k141_60_406 or k141_9_32.
- H2O + Alpha-D-Ribose 5-phosphate → Phosphate + D-Ribose in the cytosol. Ribose 5-phosphate phosphatase, encoded by k141_44_36 or k141_9_140.
- ATP + D-Ribose → ADP + H+ + Alpha-D-Ribose 5-phosphate in the cytosol. Ribokinase (EC 2.7.1.15), encoded by k141_18_413.
- H2O + Alpha-D-Ribose 5-phosphate → Phosphate + D-Ribose in the periplasm. Ribose 5-phosphate phosphatase, encoded by k141_61_8.
- L-Rhamnose ⇌ L-Rhamnulose in the cytosol. L-rhamnose isomerase (EC 5.3.1.14), no gene assigned.
- ATP + L-Rhamnulose → ADP + H+ + L-Rhamnulose 1-phosphate in the cytosol. Rhamnulokinase (EC 2.7.1.5), encoded by k141_44_93.
- H2O + Sucrose → D-Fructose + D-Glucose in the cytosol. Sucrose hydrolyzing enzyme (EC 2.4.1.10, 2.4.1.4, 2.4.1.9, 3.2.1.10, 3.2.1.20, 3.2.1.26, 3.2.1.48), encoded by k141_12_85 or k141_18_286.
- H2O + Alpha,alpha'-Trehalose 6-phosphate → D-Glucose 6-phosphate + D-Glucose in the cytosol. Trehalose-6-phosphate hydrolase (EC 3.2.1.122, 3.2.1.93), encoded by k141_18_338 or k141_18_372 or k141_18_381.
- H2O + UDPglucose → D-Glucose 1-phosphate + 2 H+ + UMP in the periplasm. UDPglucose pyrophosphohydrolase (EC 3.6.1.45, 3.6.1.8, 3.6.1.9), encoded by k141_44_359.
- FAD + Pentanoyl-CoA ⇌ FADH2 + Pent-2-enoyl-CoA in the cytosol. Acyl-CoA dehydrogenase (pentanoyl-CoA), encoded by k141_43_28.
- D-Xylose ⇌ D-Xylulose in the cytosol. Xylose isomerase (EC 5.3.1.5), encoded by k141_41_612.
- ATP + D-Xylulose → ADP + H+ + D-Xylulose 5-phosphate in the cytosol. Xylulokinase (EC 2.7.1.17), encoded by k141_41_611.
- ATP + CoA + Phenylacetic acid → AMP + Phenylacetyl-CoA + Diphosphate in the cytosol. Phenylacetate-CoA ligase (EC 6.2.1.30), encoded by k141_8_114.
- H2O + Phenylacetyl-CoA → CoA + H+ + Phenylacetic acid in the cytosol. Phenylacetyl-CoA thioesterase, no gene assigned.